Pathway: Quorum sensing - Bifidobacterium adolescentis 22L
KEGG pathway badl02024
Organism: Bifidobacterium adolescentis 22L (Prokaryotes > Bacteria > Actinomycetota > Bifidobacterium)
Derived from the reference map by orthology, which does not show that the pathway is active here.
Class: Cellular Processes > Cellular community - prokaryotes

Quorum sensing (QS) is a regulatory system that allows bacteria to share information about cell density and adjust gene expression accordingly. All QS bacteria produce and release chemical signal molecules called autoinducers (AIs) that increase in concentration as a function of cell density. The most commonly studied AIs belong to one of the following three categories: acylated homoserine lactones, also referred to as AI-1, used by Gram-negative bacteria; peptide signals, used by Gram-positive bacteria; and AI-2, used by both Gram-negative and Gram-positive bacteria. QS can be divided into at least 4 steps: production of AIs by the bacterial cell; release of AIs, either actively or passively, into the surrounding environment; recognition of AIs by specific receptors; and leading to changes in gene regulation once they exceed a threshold concentration. The processes controlled by QS include virulence, competence, conjugation, antibiotic production, motility, sporulation, and biofilm formation.

Interactions and regulation (reference wiring, genes placed by orthology)
- BADO_0505 [luxS] is linked to R-THMF (relation type not given).

Genes
- BADO_0505: S-ribosylhomocysteinase [K07173; EC 4.4.1.21]
- BADO_0838: anthranilate synthase component I [K01657; EC 4.1.3.27]
- BADO_1640: glycosyl transferase, group 2 family protein [K12990; EC 2.4.1.-]
- BADO_0281: phospho-2-dehydro-3-deoxyheptonate aldolase [K01626; EC 2.5.1.54]
- BADO_0282: phospho-2-dehydro-3-deoxyheptonate aldolase [K01626; EC 2.5.1.54]
- BADO_1434: glutamate decarboxylase [K01580; EC 4.1.1.15]
- BADO_1433: APC family amino acid antiporter [K20265]
- BADO_0195: ABC transporter solute-binding protein [K02055]
- BADO_0197: ABC transporter permease [K02053]
- BADO_0196: ABC transporter permease [K02054]
- BADO_0198: ABC transporter ATP-binding protein [K02052]
- BADO_0062: branched-chain amino acid transporter substrate-binding protein [K01999]
- BADO_0458: solute binding protein of ABC transporter for branched-chain amino acids [K01999]
- BADO_0058: branched-chain amino acid ABC-type transport system permease components [K01997]
- BADO_0459: permease of ABC transporter for branched-chain amino acids [K01997]
- BADO_0059: branched-chain amino acid transport system permease protein [K01998]
- BADO_0460: permease of ABC transporter for branched-chain amino acids [K01998]
- BADO_0060: branched-chain amino acid ABC transporter ATP-binding protein [K01995]
- BADO_0461: ATP binding protein of ABC transporter for branched-chain amino acids [K01995]
- BADO_0061: ABC-type branched-chain amino acid transport systems ATPase component [K01996]
- BADO_0462: ATP binding protein of ABC transporter for branched-chain amino acids [K01996]
- BADO_1416: fibronectin type III domain-containing protein [K20276]
- BADO_0770: long-chain-fatty-acid-CoA ligase [K01897; EC 6.2.1.3]
- BADO_0823: long-chain-fatty-acid--CoA ligase [K01897; EC 6.2.1.3]
- BADO_0828: long-chain-fatty acid CoA ligase [K01897; EC 6.2.1.3]
- BADO_1622: long-chain-fatty acid CoA ligase [K01897; EC 6.2.1.3]
- BADO_1389: transcriptional regulator [K10914]
- BADO_0083: endo-1,4-beta-mannanase [K01218; EC 3.2.1.78]
- BADO_0423: riboflavin biosynthesis protein RibD [K11752; EC 3.5.4.26, 1.1.1.193]
- BADO_0512: integral membrane protein [K09936]
- BADO_1112: ABC-type transpoter [K15580]
- BADO_1324: ABC-type transpoter [K15580]
- BADO_1111: peptide ABC transporter permease [K15581]
- BADO_1110: peptide ABC transporter permease [K15582]
- BADO_1109: dipeptide transport ATP-binding protein [K10823, K15583]
- BADO_0496: solute binding protein of ABC transporter systemy for peptides [K02035]
- BADO_1145: solute-binding protein of ABC transporter for peptides [K02035]
- BADO_1566: ABC transporter solute-binding protein [K02035]
- BADO_0497: peptide ABC transporter permease [K02033]
- BADO_1144: oligopeptide transport system permease protein OppB [K02033]
- BADO_0498: peptide ABC transporter permease [K02034]
- BADO_1143: oligopeptide transport ATP-binding protein OppD [K02034]
- BADO_0499: peptide ABC transporter ATP-binding protein [K02031]
- BADO_1142: ATP binding protein of ABC transporter [K02031]
- BADO_0500: peptide ABC transporter ATP-binding protein [K02032]
- BADO_1742: membrane protein oxaA [K03217]
- BADO_0254: preprotein translocase subunit SecE [K03073]
- BADO_0886: preprotein translocase subunit SecG [K03075]
- BADO_0348: preprotein translocase subunit SecY [K03076]
- BADO_0855: translocase subunit YajC [K03210]
- BADO_1072: preprotein translocase SecA subunit [K03070; EC 7.4.2.8]
- BADO_0122: FtsY signal recognition particle [K03110]
- BADO_0219: signal recognition particle protein [K03106; EC 3.6.5.4]
